One subsystem of AGORA2 Streptococcus agalactiae GB00864, a genome-scale metabolic model of Streptococcus agalactiae GB00864, version 2.01: 3 reactions and 1 gene.

- 3-Hydroxy-OPC4-CoA + Nicotinamide adenine dinucleotide <-> 3-Oxo-OPC4-CoA + proton + Nicotinamide adenine dinucleotide - reduced in the cytosol. 3-Hydroxy-OPC4-CoA :NAD+ Oxidoreductase, encoded by SAG0340_RS119305.
- 3-Hydroxy-OPC6-CoA + Nicotinamide adenine dinucleotide <-> 3-Oxo-OPC6-CoA + proton + Nicotinamide adenine dinucleotide - reduced in the cytosol. 3-Hydroxy-OPC6-CoA:NAD+ Oxidoreductase, encoded by SAG0340_RS119305.
- 3-Hydroxy-OPC8-CoA + Nicotinamide adenine dinucleotide <-> 3-Oxo-OPC8-CoA + proton + Nicotinamide adenine dinucleotide - reduced in the cytosol. 3-Hydroxy-OPC8-CoA:NAD+ Oxidoreductase, encoded by SAG0340_RS119305.

Subsystem: Fatty acid biosynthesis